# Metabolic pathways - Nakaseomyces glabratus (part 6 of 7)
KEGG pathway cgr01100
Organism: Nakaseomyces glabratus (Eukaryotes > Fungi > Ascomycetes > Saccharomycetes)
Derived from the reference map by orthology, which does not show that the pathway is active here.

## Further reactions
Hydroxyproline <=> L-1-Pyrroline-3-hydroxy-5-carboxylate. Hydroxyproline + NADP+ <=> L-1-Pyrroline-3-hydroxy-5-carboxylate + NADPH + H+ (R03293, EC 1.5.1.2). Catalysed by pyrroline-5-carboxylate reductase: PRO3.
alpha-D-Ribose 1-phosphate <=> D-Ribose 5-phosphate (R01057, EC 5.4.2.2). Catalysed by phosphoglucomutase: GVI51_K03245, PGM1, GVI51_M02849.
UMP <=> UTP. UTP + H2O <=> UMP + Diphosphate (R00662, EC 3.6.1.-). Catalysed by nucleoside triphosphate pyrophosphatase: GVI51_I02629.
UMP <=> Uracil. UMP + Diphosphate <=> Uracil + 5-Phospho-alpha-D-ribose 1-diphosphate (R00966, EC 2.4.2.9). Catalysed by uracil phosphoribosyltransferase: FUR1 (2888801).
UMP <=> Uridine. UTP + Uridine <=> UDP + UMP (R00967). Catalysed by uridine kinase: GVI51_I05423, GVI51_M06545.
UMP <=> Uridine. GTP + Uridine <=> GDP + UMP (R00968, EC 2.7.1.48). Catalysed by uridine kinase: GVI51_I05423, GVI51_M06545.
UMP <=> Uridine. ITP + Uridine <=> IDP + UMP (R00970). Catalysed by uridine kinase: GVI51_I05423, GVI51_M06545.
UMP <=> Uridine. dGTP + Uridine <=> dGDP + UMP (R01880). Catalysed by uridine kinase: GVI51_I05423, GVI51_M06545.
UMP <=> Uridine. dTTP + Uridine <=> dTDP + UMP (R02097). Catalysed by uridine kinase: GVI51_I05423, GVI51_M06545.
UMP <=> Uridine. dCTP + Uridine <=> dCDP + UMP (R02327). Catalysed by uridine kinase: GVI51_I05423, GVI51_M06545.
UMP <=> Uridine. dUTP + Uridine <=> dUDP + UMP (R02332). Catalysed by uridine kinase: GVI51_I05423, GVI51_M06545.
Riboflavin <=> FMN. FMN + H2O <=> Riboflavin + Orthophosphate (R00548, EC 3.1.3.2). Catalysed by low molecular weight phosphotyrosine protein phosphatase: GVI51_D01221.
Thiamin diphosphate <=> Thiamin triphosphate. Thiamin diphosphate + ADP <=> Thiamin triphosphate + AMP (R11319, EC 2.7.4.3). Catalysed by adenylate kinase: ADK1.
1-Phosphatidyl-D-myo-inositol <=> Inositol 1-phosphate. 1-Phosphatidyl-D-myo-inositol + H2O <=> Inositol 1-phosphate + 1,2-Diacyl-sn-glycerol (R03332, EC 3.1.4.11). Catalysed by phosphatidylinositol phospholipase C, delta: GVI51_A01001.
Inositol 1-phosphate <=> myo-Inositol. Inositol 1-phosphate + H2O <=> myo-Inositol + Orthophosphate (R01185, EC 3.1.3.25). Catalysed by myo-inositol-1(or 4)-monophosphatase: GVI51_H00891, GVI51_J00209.
myo-Inositol + CDP-diacylglycerol <=> 1-Phosphatidyl-D-myo-inositol. CDP-diacylglycerol + myo-Inositol <=> CMP + 1-Phosphatidyl-D-myo-inositol (R01802, EC 2.7.8.11). Catalysed by CDP-diacylglycerol--inositol 3-phosphatidyltransferase: GVI51_G03025 (2888326).
1-Phosphatidyl-D-myo-inositol <=> 1-Phosphatidyl-1D-myo-inositol 3-phosphate. ATP + 1-Phosphatidyl-D-myo-inositol <=> ADP + 1-Phosphatidyl-1D-myo-inositol 3-phosphate (R03362, EC 2.7.1.137). Catalysed by phosphatidylinositol 3-kinase: VPS34 (2888117).
1-Phosphatidyl-D-myo-inositol <=> 1-Phosphatidyl-1D-myo-inositol 3-phosphate. 1-Phosphatidyl-1D-myo-inositol 3-phosphate + H2O <=> 1-Phosphatidyl-D-myo-inositol + Orthophosphate (R03363, EC 3.1.3.67). Catalysed by phosphatidylinositol-3,4,5-trisphosphate 3-phosphatase and dual-specificity protein phosphatase PTEN: GVI51_L03993 (2890770).
1-Phosphatidyl-D-myo-inositol <=> 1-Phosphatidyl-1D-myo-inositol 4-phosphate. 1-Phosphatidyl-1D-myo-inositol 4-phosphate + H2O <=> 1-Phosphatidyl-D-myo-inositol + Orthophosphate (R11680, EC 3.1.3.-). Catalysed by phosphatidylinositol 4-phosphatase: GVI51_K00143 (2889955).
1-Phosphatidyl-1D-myo-inositol 4-phosphate <=> 1-Phosphatidyl-D-myo-inositol 4,5-bisphosphate. 1-Phosphatidyl-D-myo-inositol 4,5-bisphosphate + H2O <=> 1-Phosphatidyl-1D-myo-inositol 4-phosphate + Orthophosphate (R04404, EC 3.1.3.36). Catalysed by synaptojanin: INP53 (2886628), GVI51_G04521 (2888163), GVI51_J02013 (2889789).
(GlcN)1 (Ino-P)1 <=> 6-(alpha-D-glucosaminyl)-1D-myo-inositol. G00144 + H2O <=> 6-(alpha-D-glucosaminyl)-1D-myo-inositol + Phosphatidate (R06623, EC 3.1.4.50). Catalysed by glycosylphosphatidylinositol phospholipase D: GVI51_L05599 (2890803).
(GlcN)1 (Ino(acyl)-P)1 (Man)3 (EtN)1 (P)1 <=> (GlcN)1 (Ino(acyl)-P)1 (Man)4 (EtN)1 (P)1. Dolichyl phosphate D-mannose + G00149 <=> Dolichyl phosphate + G00140 (R07129, EC 2.4.1.-). Catalysed by GPI mannosyltransferase 4: GVI51_K09383 (2890237).
(GlcN)1 (Ino(acyl)-P)1 (Man)4 (EtN)1 (P)1 <=> (GlcN)1 (Ino(acyl)-P)1 (Man)4 (EtN)2 (P)2. Phosphatidylethanolamine + G00140 <=> 1,2-Diacyl-sn-glycerol + G00141 (R05923, EC 2.7.-.-). Catalysed by GPI ethanolamine phosphate transferase 2/3 subunit F: GVI51_H01265; GPI ethanolamine phosphate transferase 3 subunit O: GVI51_G03861.
(GlcN)1 (Ino(acyl)-P)1 (Man)4 (EtN)2 (P)2 <=> (GlcN)1 (Ino(acyl)-P)1 (Man)4 (EtN)3 (P)3. Phosphatidylethanolamine + G00141 <=> 1,2-Diacyl-sn-glycerol + G00151 (R05924, EC 2.7.-.-). Catalysed by GPI ethanolamine phosphate transferase 2/3 subunit F: GVI51_H01265; ethanolamine phosphate transferase 2 subunit G: LAS21.
Menaquinone <=> Menaquinol. Menaquinone + H+ + NADH <=> Menaquinol + NAD+ (R02964, EC 1.6.5.2). Catalysed by NAD(P)H dehydrogenase (quinone): GVI51_B03597 (2886562), GVI51_H03773 (2888585), PST2 (2888755), GVI51_K11693 (2889958).
2-Polyprenyl-6-methoxyphenol <=> 2-Polyprenyl-6-methoxy-1,4-benzoquinone. 2-Polyprenyl-6-methoxyphenol + Oxygen <=> 2-Polyprenyl-6-methoxy-1,4-benzoquinone + H2O (R08773, EC 1.14.13.-). Catalysed by 4-hydroxy-3-polyprenylbenzoate 5-hydroxylase / 2-methoxy-6-polyprenylphenol 4-hydroxylase: GVI51_F07799.
2-Polyprenyl-6-methoxy-1,4-benzoquinone <=> 2-Polyprenyl-3-methyl-6-methoxy-1,4-benzoquinone. 2-Polyprenyl-6-methoxy-1,4-benzoquinone + S-Adenosyl-L-methionine <=> 2-Polyprenyl-3-methyl-6-methoxy-1,4-benzoquinone + S-Adenosyl-L-homocysteine (R08774). Catalysed by 2-methoxy-6-polyprenyl-1,4-benzoquinol methylase: GVI51_J06567.
2-Polyprenyl-3-methyl-6-methoxy-1,4-benzoquinone <=> 2-Polyprenyl-3-methyl-5-hydroxy-6-methoxy-1,4-benzoquinone. 2-Polyprenyl-3-methyl-6-methoxy-1,4-benzoquinone + Reduced acceptor + Oxygen <=> 2-Polyprenyl-3-methyl-5-hydroxy-6-methoxy-1,4-benzoquinone + Acceptor + H2O (R08775, EC 1.14.13.-). Catalysed by 3-demethoxyubiquinol 3-hydroxylase: GVI51_K10109.
alpha,alpha-Trehalose <=> D-Glucose. alpha,alpha-Trehalose + H2O <=> 2 D-Glucose (R00010, EC 3.2.1.28). Catalysed by alpha,alpha-trehalase: GVI51_C04103 (2886818), GVI51_K04983 (2890507), GVI51_M10439 (2891365).
UDP-glucose <=> alpha,alpha'-Trehalose 6-phosphate. UDP-glucose + alpha-D-Glucose 6-phosphate <=> UDP + alpha,alpha'-Trehalose 6-phosphate (R02737, EC 2.4.1.15). Catalysed by trehalose 6-phosphate synthase: TPS1 (2889421); trehalose 6-phosphate synthase/phosphatase: TPS2 (2888142).
alpha,alpha'-Trehalose 6-phosphate <=> alpha,alpha-Trehalose. alpha,alpha'-Trehalose 6-phosphate + H2O <=> alpha,alpha-Trehalose + Orthophosphate (R02778, EC 3.1.3.12). Catalysed by trehalose 6-phosphate synthase/phosphatase: TPS2.
UDP-glucose <=> 1,3-beta-D-Glucan. UDP-glucose + 1,3-beta-D-Glucan <=> UDP + 1,3-beta-D-Glucan (R03118, EC 2.4.1.34). Catalysed by 1,3-beta-glucan synthase: FKS1 (2888318), FKS2 (2890040), FKS3 (2891236).
1,3-beta-D-Glucan <=> D-Glucose. 1,3-beta-D-Glucan + H2O <=> D-Glucose + 1,3-beta-D-Glucan (R00308, EC 3.2.1.58). Catalysed by glucan 1,3-beta-glucosidase: GVI51_G09361 (2888389), GVI51_G00099 (2888394), GVI51_I00297 (2889406), GVI51_M08723 (2891287).
D-Glucuronolactone <=> D-Glucarate. D-Glucuronolactone + NAD+ + 2 H2O <=> D-Glucarate + NADH + H+ (R02957, EC 1.2.1.3). Catalysed by aldehyde dehydrogenase (NAD+): ALD4, GVI51_F07337, GVI51_H04983, ALD5, HFD1.
O-Succinyl-L-homoserine <=> 2-Oxobutanoate. O-Succinyl-L-homoserine + H2O <=> 2-Oxobutanoate + Succinate + Ammonia (R00999, EC 2.5.1.48). Catalysed by cystathionine gamma-synthase: GVI51_H03971, GVI51_M00451.
O-Succinyl-L-homoserine <=> L-Homocysteine. O-Succinyl-L-homoserine + Hydrogen sulfide <=> L-Homocysteine + Succinate (R01288, EC 2.5.1.48). Catalysed by cystathionine gamma-synthase: GVI51_H03971, GVI51_M00451.
Indole-3-acetaldehyde <=> Indole-3-acetate. Indole-3-acetaldehyde + NAD+ + H2O <=> Indole-3-acetate + NADH + H+ (R02678, EC 1.2.1.3). Catalysed by aldehyde dehydrogenase (NAD+): ALD4, GVI51_F07337, GVI51_H04983, ALD5, HFD1.
L-Kynurenine <=> 4-(2-Aminophenyl)-2,4-dioxobutanoate. L-Kynurenine + 2-Oxoglutarate <=> 4-(2-Aminophenyl)-2,4-dioxobutanoate + L-Glutamate (R01956, EC 2.6.1.7). Catalysed by kynurenine aminotransferase: BNA3 (2889500).
3-Hydroxyanthranilate <=> Cinnavalininate. 2 3-Hydroxyanthranilate + 4 Oxygen <=> Cinnavalininate + 2 Superoxide + 2 Hydrogen peroxide + 2 H+ (R02670, EC 1.11.1.6). Catalysed by catalase: CTA1.
Nicotinate D-ribonucleotide <=> Nicotinate. Nicotinate D-ribonucleotide + Diphosphate + ADP + Orthophosphate <=> Nicotinate + 5-Phospho-alpha-D-ribose 1-diphosphate + ATP + H2O + H+ (R01724, EC 6.3.4.21). Catalysed by nicotinate phosphoribosyltransferase: GVI51_L02607 (2890868).
Nicotinate <=> Nicotinamide. Nicotinamide + H2O <=> Nicotinate + Ammonia (R01268, EC 3.5.1.19). Catalysed by nicotinamidase: GVI51_A01463 (2886357).
Nicotinate D-ribonucleotide <=> Deamino-NAD+. Deamino-NAD+ + H2O <=> AMP + Nicotinate D-ribonucleotide (R03004, EC 3.6.1.22). Catalysed by NAD+ diphosphatase: GVI51_M05643 (2891641).
Nicotinate D-ribonucleotide <=> Nicotinate D-ribonucleoside. Nicotinate D-ribonucleotide + H2O <=> Nicotinate D-ribonucleoside + Orthophosphate (R03346, EC 3.1.3.-). Catalysed by IMP and pyridine-specific 5'-nucleotidase: GVI51_L04081; pyrimidine and pyridine-specific 5'-nucleotidase: PHM8 (2886850), SDT1 (2888742).
Nicotinate D-ribonucleoside <=> Nicotinate. Nicotinate D-ribonucleoside + Orthophosphate <=> Nicotinate + alpha-D-Ribose 1-phosphate + H+ (R02295, EC 2.4.2.1). Catalysed by purine-nucleoside phosphorylase: GVI51_J08635.
Nicotinate D-ribonucleoside <=> Nicotinate. Nicotinate D-ribonucleoside + H2O <=> Nicotinate + D-Ribose (R10046, EC 3.2.2.3). Catalysed by uridine nucleosidase: GVI51_F02321.
Nicotinate D-ribonucleotide <=> Nicotinate D-ribonucleoside. Nicotinate D-ribonucleotide + ADP <=> Nicotinate D-ribonucleoside + ATP (R03347, EC 2.7.1.173). Catalysed by nicotinamide/nicotinate riboside kinase: GVI51_L04015 (2890771).
NAD+ <=> NADP+. ATP + NAD+ <=> ADP + NADP+ (R00104, EC 2.7.1.23). Catalysed by NAD+ kinase: GVI51_I01199 (2888954), GVI51_L01045 (2890919).
NAD+ <=> Nicotinamide. NAD+ + Histone N6-acetyl-L-lysine + H2O <=> Nicotinamide + Histone-L-lysine + O-Acetyl-ADP-ribose + H+ (R10633, EC 2.3.1.286). Catalysed by NAD-dependent protein deacetylase SIR2: HST1 (2886842), GVI51_F05247 (2887775), GVI51_H08129 (2888908), SIR2 (2890058), HST2 (2890629).
NAD+ <=> Nicotinamide. NAD+ + Protein N6-acetyl-L-lysine + H2O <=> Nicotinamide + Protein lysine + O-Acetyl-ADP-ribose + H+ (R10634, EC 2.3.1.286). Catalysed by NAD-dependent protein deacetylase SIR2: HST1, GVI51_F05247, GVI51_H08129, SIR2, HST2.
dGDP <=> dGTP. dGTP + Pyruvate <=> dGDP + Phosphoenolpyruvate (R01858, EC 2.7.1.40). Catalysed by pyruvate kinase: GVI51_E05335, PYK1.
dGDP <=> dGMP. ATP + dGMP <=> ADP + dGDP (R02090, EC 2.7.4.8). Catalysed by guanylate kinase: GVI51_K06105.
dCDP <=> dCMP. ATP + dCMP <=> ADP + dCDP (R01665, EC 2.7.4.14). Catalysed by UMP-CMP kinase: GVI51_L09845.
Oxalate <=> Oxalyl-CoA. ATP + Oxalate + CoA <=> AMP + Diphosphate + Oxalyl-CoA (R01558, EC 6.2.1.8). Catalysed by oxalate---CoA ligase: GVI51_K06699 (2890409).
Pyridoxal phosphate <=> Pyridoxamine phosphate. Pyridoxamine phosphate + H2O + Oxygen <=> Pyridoxal phosphate + Ammonia + Hydrogen peroxide (R00277, EC 1.4.3.5). Catalysed by pyridoxamine 5'-phosphate oxidase: GVI51_D03949, PDX3.
Pyridoxamine phosphate <=> Pyridoxamine. ATP + Pyridoxamine <=> ADP + Pyridoxamine phosphate (R02493, EC 2.7.1.35). Catalysed by pyridoxine kinase: GVI51_I03025, GVI51_M10703.
D-Gluconic acid <=> 6-Phospho-D-gluconate. ATP + D-Gluconic acid <=> ADP + 6-Phospho-D-gluconate (R01737, EC 2.7.1.12). Catalysed by gluconokinase: GVI51_K11121 (2890065).
O-Phospho-L-serine <=> L-Cysteine. O-Phospho-L-serine + Hydrogen sulfide <=> L-Cysteine + Orthophosphate (R07274, EC 2.5.1.47). Catalysed by cysteine synthase: GVI51_F08349.
Thiamine <=> 5-(2-Hydroxyethyl)-4-methylthiazole + 4-Amino-5-hydroxymethyl-2-methylpyrimidine. Thiamine + H2O <=> 4-Amino-5-hydroxymethyl-2-methylpyrimidine + 5-(2-Hydroxyethyl)-4-methylthiazole + H+ (R02133, EC 3.5.99.2). Catalysed by hydroxymethylpyrimidine/phosphomethylpyrimidine kinase / thiaminase: GVI51_C04829.
4-Amino-5-aminomethyl-2-methylpyrimidine <=> 4-Amino-5-hydroxymethyl-2-methylpyrimidine. 4-Amino-5-aminomethyl-2-methylpyrimidine + H2O <=> 4-Amino-5-hydroxymethyl-2-methylpyrimidine + Ammonia (R09993, EC 3.5.99.2). Catalysed by hydroxymethylpyrimidine/phosphomethylpyrimidine kinase / thiaminase: GVI51_C04829.
Androstenedione <=> 5alpha-Androstane-3,17-dione. 5alpha-Androstane-3,17-dione + NADP+ <=> Androstenedione + NADPH + H+ (R10242, EC 1.3.1.22). Catalysed by 3-oxo-5-alpha-steroid 4-dehydrogenase 3 / polyprenol reductase: GVI51_L00473.
Estrone <=> Estradiol-17beta. Estradiol-17beta + NAD+ <=> Estrone + NADH + H+ (R02352, EC 1.1.1.62). Catalysed by 17beta-estradiol 17-dehydrogenase / very-long-chain 3-oxoacyl-CoA reductase: IFA38 (2888772).
Estriol <=> 16alpha-Hydroxyestrone. Estriol + NAD+ <=> 16alpha-Hydroxyestrone + NADH + H+ (R04681, EC 1.1.1.62). Catalysed by 17beta-estradiol 17-dehydrogenase / very-long-chain 3-oxoacyl-CoA reductase: IFA38.
Estriol <=> 16alpha-Hydroxyestrone. Estriol + NADP+ <=> 16alpha-Hydroxyestrone + NADPH + H+ (R04682, EC 1.1.1.62). Catalysed by 17beta-estradiol 17-dehydrogenase / very-long-chain 3-oxoacyl-CoA reductase: IFA38.
Estrone <=> Estradiol-17beta. Estradiol-17beta + NADP+ <=> Estrone + NADPH + H+ (R02353, EC 1.1.1.62). Catalysed by 17beta-estradiol 17-dehydrogenase / very-long-chain 3-oxoacyl-CoA reductase: IFA38.
dTMP <=> dTDP. dTDP + H2O <=> dTMP + Orthophosphate (R02092, EC 3.6.1.5). Catalysed by Golgi apyrase: GVI51_H09647.
dTDP <=> dTTP. dTTP + H2O <=> dTDP + Orthophosphate (R02095, EC 3.6.1.5). Catalysed by Golgi apyrase: GVI51_H09647.
dTTP <=> dTMP. dTTP + H2O <=> dTMP + Diphosphate (R11323, EC 3.6.1.-). Catalysed by nucleoside triphosphate pyrophosphatase: GVI51_I02629.
Thymidine <=> dTMP. dTMP + H2O <=> Thymidine + Orthophosphate (R01569, EC 3.1.3.89). Catalysed by 5'-deoxynucleotidase: GVI51_C01507, GVI51_J10197.
Biotin <=> Biotinyl-5'-AMP. ATP + Biotin <=> Diphosphate + Biotinyl-5'-AMP (R01074, EC 6.3.4.10, 6.3.4.11, 6.3.4.15, 6.3.4.9). Catalysed by biotin---protein ligase: GVI51_I03531 (2889255).
Biotinyl-5'-AMP <=> Holo-[carboxylase]. Biotinyl-5'-AMP + Apo-[carboxylase] <=> AMP + Holo-[carboxylase] (R05145, EC 6.3.4.10, 6.3.4.11, 6.3.4.15, 6.3.4.9). Catalysed by biotin---protein ligase: GVI51_I03531.
Urea <=> Urea-1-carboxylate. ATP + Urea + HCO3- <=> ADP + Orthophosphate + Urea-1-carboxylate (R00774, EC 6.3.4.6). Catalysed by urea carboxylase / allophanate hydrolase: DUR1 (2891634).
Urea-1-carboxylate <=> CO2. Urea-1-carboxylate + H2O <=> 2 CO2 + 2 Ammonia (R00005, EC 3.5.1.54). Catalysed by urea carboxylase / allophanate hydrolase: DUR1.
HCO3- <=> CO2. HCO3- + H+ <=> CO2 + H2O (R10092, EC 4.2.1.1). Catalysed by carbonic anhydrase: NCE103 (2888184).
Starch <=> alpha-D-Glucose. Starch + H2O <=> D-Glucose + Starch (R01790, EC 3.2.1.3). Catalysed by glucoamylase: GVI51_G02585.
4a-Hydroxytetrahydrobiopterin <=> Dihydrobiopterin. 4a-Hydroxytetrahydrobiopterin <=> Dihydrobiopterin + H2O (R04734, EC 4.2.1.96). Catalysed by 4a-hydroxytetrahydrobiopterin dehydratase: GVI51_K03025 (2890226).
Tetrahydrobiopterin <=> 7,8-Dihydrobiopterin. Tetrahydrobiopterin + NADP+ <=> 7,8-Dihydrobiopterin + NADPH + H+ (R11765, EC 1.5.1.3). Catalysed by dihydrofolate reductase: GVI51_J03729.
Very-long-chain acyl-CoA <=> Very-long-chain trans-2,3-dehydroacyl-CoA. Very-long-chain acyl-CoA + NADP+ <=> Very-long-chain trans-2,3-dehydroacyl-CoA + NADPH + H+ (R10828, EC 1.3.1.93). Catalysed by very-long-chain enoyl-CoA reductase: GVI51_K01683 (2890031).
Sphinganine <=> Sphinganine 1-phosphate. ATP + Sphinganine <=> ADP + Sphinganine 1-phosphate (R02976, EC 2.7.1.91). Catalysed by sphingosine kinase: GVI51_K05819, GVI51_L04389.
Sphinganine 1-phosphate <=> Ethanolamine phosphate. Sphinganine 1-phosphate <=> Ethanolamine phosphate + Hexadecanal (R02464, EC 4.1.2.27). Catalysed by sphinganine-1-phosphate aldolase: GVI51_H01089.
Sphinganine <=> Dihydroceramide. Dihydroceramide + H2O <=> Fatty acid + Sphinganine (R06518, EC 3.5.1.23). Catalysed by dihydroceramidase: GVI51_H05445 (2888496), GVI51_M06303 (2891671).
Dihydroceramide <=> Phytoceramide. Dihydroceramide + 2 Ferrocytochrome b5 + Oxygen + 2 H+ <=> Phytoceramide + 2 Ferricytochrome b5 + H2O (R06526, EC 1.14.18.5). Catalysed by sphinganine C4-monooxygenase: SUR2 (2888704).
Sphinganine <=> Sphinganine 1-phosphate. Sphinganine 1-phosphate + H2O <=> Sphinganine + Orthophosphate (R06520, EC 3.1.3.4, 3.1.3.-). Catalysed by dihydrosphingosine 1-phosphate phosphatase: GVI51_I04081 (2889046), GVI51_K08129 (2890349).
Sphinganine <=> Phytosphingosine. Sphinganine + 2 Ferrocytochrome b5 + Oxygen + 2 H+ <=> Phytosphingosine + 2 Ferricytochrome b5 + H2O (R06525, EC 1.14.18.5). Catalysed by sphinganine C4-monooxygenase: SUR2.
Phytosphingosine <=> Phytoceramide. C26-CoA + Phytosphingosine <=> CoA + Phytoceramide (R06527, EC 2.3.1.297). Catalysed by very-long-chain ceramide synthase: GVI51_K02585, GVI51_M10197.
N-Acylsphingosine <=> Sphingomyelin. Sphingomyelin + H2O <=> N-Acylsphingosine + Choline phosphate (R02541, EC 3.1.4.12). Catalysed by sphingomyelin phosphodiesterase 2: GVI51_E06259 (2887296).
S-(Hydroxymethyl)glutathione <=> S-Formylglutathione. S-(Hydroxymethyl)glutathione + NAD+ <=> S-Formylglutathione + NADH + H+ (R06983, EC 1.1.1.284). Catalysed by S-(hydroxymethyl)glutathione dehydrogenase / alcohol dehydrogenase: GVI51_L00891.
S-Formylglutathione <=> Formate. S-Formylglutathione + H2O <=> Formate + Glutathione (R00527, EC 3.1.2.12). Catalysed by S-formylglutathione hydrolase: GVI51_J05137 (2889509).
5-Oxoproline <=> L-Glutamate. ATP + 5-Oxoproline + 2 H2O <=> ADP + Orthophosphate + L-Glutamate (R00251, EC 3.5.2.9). Catalysed by 5-oxoprolinase (ATP-hydrolysing): GVI51_K00077 (2890513).
Propanoate <=> Propanoyl-CoA. ATP + Propanoate + CoA <=> AMP + Diphosphate + Propanoyl-CoA (R00925, EC 6.2.1.1). Catalysed by acetyl-CoA synthetase: GVI51_B02607, GVI51_L00429.
D-Tagatose 6-phosphate <=> D-Tagatose 1,6-bisphosphate. D-Tagatose 6-phosphate + ATP <=> D-Tagatose 1,6-bisphosphate + ADP (R03236, EC 2.7.1.11). Catalysed by 6-phosphofructokinase 1: PFK1, GVI51_I05467, PFK2.
D-Tagatose 6-phosphate <=> D-Tagatose 1,6-bisphosphate. CTP + D-Tagatose 6-phosphate <=> CDP + D-Tagatose 1,6-bisphosphate (R03237, EC 2.7.1.11). Catalysed by 6-phosphofructokinase 1: PFK1, GVI51_I05467, PFK2.
D-Tagatose 6-phosphate <=> D-Tagatose 1,6-bisphosphate. UTP + D-Tagatose 6-phosphate <=> UDP + D-Tagatose 1,6-bisphosphate (R03238, EC 2.7.1.11). Catalysed by 6-phosphofructokinase 1: PFK1, GVI51_I05467, PFK2.
D-Tagatose 6-phosphate <=> D-Tagatose 1,6-bisphosphate. ITP + D-Tagatose 6-phosphate <=> IDP + D-Tagatose 1,6-bisphosphate (R03239, EC 2.7.1.11). Catalysed by 6-phosphofructokinase 1: PFK1, GVI51_I05467, PFK2.
myo-Inositol 4-phosphate <=> myo-Inositol. myo-Inositol 4-phosphate + H2O <=> myo-Inositol + Orthophosphate (R01186, EC 3.1.3.25). Catalysed by myo-inositol-1(or 4)-monophosphatase: GVI51_H00891, GVI51_J00209.
D-myo-Inositol 1,4,5-trisphosphate <=> 1D-myo-Inositol 1,4,5,6-tetrakisphosphate. ATP + D-myo-Inositol 1,4,5-trisphosphate <=> ADP + 1D-myo-Inositol 1,4,5,6-tetrakisphosphate (R05800, EC 2.7.1.151). Catalysed by inositol-polyphosphate multikinase: GVI51_E00539.
1D-myo-Inositol 1,4,5,6-tetrakisphosphate <=> 1D-myo-Inositol 1,3,4,5,6-pentakisphosphate. ATP + 1D-myo-Inositol 1,4,5,6-tetrakisphosphate <=> ADP + 1D-myo-Inositol 1,3,4,5,6-pentakisphosphate (R05801, EC 2.7.1.151). Catalysed by inositol-polyphosphate multikinase: GVI51_E00539.
Glycerone <=> Glycerol. Glycerol + NADP+ <=> Glycerone + NADPH + H+ (R01039, EC 1.1.1.156). Catalysed by glycerol 2-dehydrogenase (NADP+): GCY1 (2889333).
4-Aminobutyraldehyde <=> 4-Aminobutanoate. 4-Aminobutyraldehyde + NADP+ + H2O <=> 4-Aminobutanoate + NADPH + H+ (R01986, EC 1.2.1.3). Catalysed by aldehyde dehydrogenase (NAD+): ALD4, GVI51_F07337, GVI51_H04983, ALD5, HFD1.
4-Aminobutyraldehyde <=> 4-Aminobutanoate. 4-Aminobutyraldehyde + NAD+ + H2O <=> 4-Aminobutanoate + NADH + H+ (R02549, EC 1.2.1.3). Catalysed by aldehyde dehydrogenase (NAD+): ALD4, GVI51_F07337, GVI51_H04983, ALD5, HFD1.
Spermidine <=> Spermine. S-Adenosylmethioninamine + Spermidine <=> 5'-Methylthioadenosine + Spermine (R02869, EC 2.5.1.22). Catalysed by spermine synthase: SPE4 (2891557).
Spermidine <=> Putrescine. Spermidine + Oxygen + H2O <=> Putrescine + 3-Aminopropanal + Hydrogen peroxide (R09077, EC 1.5.3.17). Catalysed by polyamine oxidase: GVI51_M07601.
3,4-Dihydroxymandelaldehyde <=> 3,4-Dihydroxyphenylethyleneglycol. 3,4-Dihydroxyphenylethyleneglycol + NAD+ <=> 3,4-Dihydroxymandelaldehyde + NADH + H+ (R04880, EC 1.1.1.1). Catalysed by S-(hydroxymethyl)glutathione dehydrogenase / alcohol dehydrogenase: GVI51_L00891; alcohol dehydrogenase, propanol-preferring: ADH1, GVI51_J01353.
Creatinine <=> N-Methylhydantoin. Creatinine + H2O <=> N-Methylhydantoin + Ammonia (R02922, EC 3.5.4.21). Catalysed by cytosine/creatinine deaminase: FCY1.
L-Glutamate 5-semialdehyde <=> L-Glutamate. L-Glutamate 5-semialdehyde + NAD+ + H2O <=> L-Glutamate + NADH + H+ (R00245, EC 1.2.1.88). Catalysed by 1-pyrroline-5-carboxylate dehydrogenase: GVI51_D03927.
3'-Phosphoadenylyl sulfate <=> Adenylyl sulfate. 3'-Phosphoadenylyl sulfate + H2O <=> Adenylyl sulfate + Orthophosphate (R00508, EC 3.1.3.7). Catalysed by 3'(2'), 5'-bisphosphate nucleotidase: MET22 (2886786).
1-Alkyl-2-acylglycerol <=> 1-Alkyl-2-acylglycerophosphoethanolamine. CDP-ethanolamine + 1-Alkyl-2-acylglycerol <=> CMP + 1-Alkyl-2-acylglycerophosphoethanolamine (R06364, EC 2.7.8.1). Catalysed by ethanolaminephosphotransferase: GVI51_L13013.
sn-Glycerol 3-phosphate <=> Glycerol. sn-Glycerol 3-phosphate + H2O <=> Glycerol + Orthophosphate (R00841, EC 3.1.3.21). Catalysed by glycerol-1-phosphatase: GVI51_I05643 (2889223), GVI51_M11627 (2891243), RHR2 (2891433).
sn-Glycerol 3-phosphate <=> Glycerone phosphate. sn-Glycerol 3-phosphate + NAD+ <=> Glycerone phosphate + NADH + H+ (R00842, EC 1.1.1.8). Catalysed by glycerol-3-phosphate dehydrogenase (NAD+): GPD2 (2886789), GPD1 (2890024).
sn-Glycerol 3-phosphate <=> Glycerol. ATP + Glycerol <=> ADP + sn-Glycerol 3-phosphate (R00847, EC 2.7.1.30). Catalysed by glycerol kinase: GVI51_E03641 (2887273).
sn-Glycerol 3-phosphate <=> Glycerone phosphate. sn-Glycerol 3-phosphate + FAD <=> Glycerone phosphate + FADH2 (R00848, EC 1.1.5.3). Catalysed by glycerol-3-phosphate dehydrogenase: GVI51_H06567 (2888527).
1-Acyl-sn-glycerol 3-phosphate <=> Acylglycerone phosphate. 1-Acyl-sn-glycerol 3-phosphate + NADP+ <=> Acylglycerone phosphate + NADPH + H+ (R02756, EC 1.1.1.101). Catalysed by 1-acylglycerone phosphate reductase: GVI51_G08525 (2888197).
O-Alkylglycerone phosphate <=> 1-Alkyl-sn-glycero-3-phosphate. 1-Alkyl-sn-glycero-3-phosphate + NADP+ <=> O-Alkylglycerone phosphate + NADPH + H+ (R04360, EC 1.1.1.101). Catalysed by 1-acylglycerone phosphate reductase: GVI51_G08525.
1-Alkyl-2-acetyl-sn-glycerol <=> 2-Acetyl-1-alkyl-sn-glycero-3-phosphocholine. CDP-choline + 1-Alkyl-2-acetyl-sn-glycerol <=> CMP + 2-Acetyl-1-alkyl-sn-glycero-3-phosphocholine (R04321, EC 2.7.8.2). Catalysed by diacylglycerol cholinephosphotransferase: GVI51_K09405.
2-Acetyl-1-alkyl-sn-glycero-3-phosphocholine <=> 1-Organyl-2-lyso-sn-glycero-3-phosphocholine. Acetyl-CoA + 1-Organyl-2-lyso-sn-glycero-3-phosphocholine <=> CoA + 2-Acetyl-1-alkyl-sn-glycero-3-phosphocholine (R03437, EC 2.3.1.67). Catalysed by lysophospholipid acyltransferase: GVI51_L04477.
1-Organyl-2-lyso-sn-glycero-3-phosphocholine <=> 1-Radyl-2-acyl-sn-glycero-3-phosphocholine. 1-Radyl-2-acyl-sn-glycero-3-phosphocholine + H2O <=> 1-Organyl-2-lyso-sn-glycero-3-phosphocholine + Carboxylate (R07387, EC 3.1.1.4). Catalysed by TAG lipase / steryl ester hydrolase / phospholipase A2 / LPA acyltransferase: GVI51_G02233, GVI51_K05467.
2-Acetyl-1-alkyl-sn-glycero-3-phosphocholine <=> 1-Organyl-2-lyso-sn-glycero-3-phosphocholine. 2-Acetyl-1-alkyl-sn-glycero-3-phosphocholine + H2O <=> 1-Organyl-2-lyso-sn-glycero-3-phosphocholine + Acetate (R04452, EC 3.1.1.47). Catalysed by platelet-activating factor acetylhydrolase IB subunit alpha: GVI51_C02717 (2886739).
1,2-Diacyl-sn-glycerol <=> Triacylglycerol. Phospholipid + 1,2-Diacyl-sn-glycerol <=> Lysophospholipid + Triacylglycerol (R05333, EC 2.3.1.158). Catalysed by phospholipid:diacylglycerol acyltransferase: GVI51_I05555 (2889345).
1,2-Diacyl-sn-glycerol <=> Phosphatidate. CTP + 1,2-Diacyl-sn-glycerol <=> CDP + Phosphatidate (R09944, EC 2.7.1.174). Catalysed by diacylglycerol kinase (CTP): GVI51_I09669 (2889272).
3-(Methylthio)propanoate <=> 1,2-Dihydroxy-5-(methylthio)pent-1-en-3-one. 1,2-Dihydroxy-5-(methylthio)pent-1-en-3-one + Oxygen <=> 3-(Methylthio)propanoate + Formate + CO (R07363, EC 1.13.11.53). Catalysed by 1,2-dihydroxy-3-keto-5-methylthiopentene dioxygenase: ADI1.
Phytic acid <=> 1-Diphosinositol pentakisphosphate. ATP + Phytic acid <=> ADP + 1-Diphosinositol pentakisphosphate (R05799, EC 2.7.4.24). Catalysed by inositol-hexakisphosphate/diphosphoinositol-pentakisphosphate 1-kinase: VIP1 (2891337).
1-Diphosinositol pentakisphosphate <=> 1D-myo-Inositol 1,5-bis(diphosphate) 2,3,4,6-tetrakisphosphate. ATP + 1-Diphosinositol pentakisphosphate <=> ADP + 1D-myo-Inositol 1,5-bis(diphosphate) 2,3,4,6-tetrakisphosphate (R10548, EC 2.7.4.21). Catalysed by inositol-hexakisphosphate 5-kinase: GVI51_D04323 (2886979).
Phytic acid <=> 5-PP-InsP5. ATP + Phytic acid <=> ADP + 5-PP-InsP5 (R09087, EC 2.7.4.21). Catalysed by inositol-hexakisphosphate 5-kinase: GVI51_D04323.
5-PP-InsP5 <=> 1D-myo-Inositol 1,5-bis(diphosphate) 2,3,4,6-tetrakisphosphate. ATP + 5-PP-InsP5 <=> ADP + 1D-myo-Inositol 1,5-bis(diphosphate) 2,3,4,6-tetrakisphosphate (R08964, EC 2.7.4.24). Catalysed by inositol-hexakisphosphate/diphosphoinositol-pentakisphosphate 1-kinase: VIP1.
1-Acylglycerol <=> 1,2-Diacyl-sn-glycerol. Acyl-CoA + 1-Acylglycerol <=> CoA + 1,2-Diacyl-sn-glycerol (R03755, EC 2.3.1.22). Catalysed by 2-acylglycerol O-acyltransferase 1: GVI51_J03509 (2889684).
1-Acylglycerol <=> 1,2-Diacyl-sn-glycerol. 2,3-Dehydroacyl-CoA + 1-Acylglycerol <=> CoA + 1,2-Diacyl-sn-glycerol (R03756, EC 2.3.1.22). Catalysed by 2-acylglycerol O-acyltransferase 1: GVI51_J03509.
Phosphatidylethanolamine <=> Phosphatidate. Phosphatidylethanolamine + H2O <=> Ethanolamine + Phosphatidate (R02051, EC 3.1.4.4). Catalysed by phospholipase D1/2: GVI51_L02937.
CDP-diacylglycerol <=> Phosphatidylglycerophosphate. CDP-diacylglycerol + sn-Glycerol 3-phosphate <=> CMP + Phosphatidylglycerophosphate (R01801, EC 2.7.8.5). Catalysed by CDP-diacylglycerol---glycerol-3-phosphate 3-phosphatidyltransferase: PGS1 (2886693).
Phosphatidylglycerophosphate <=> Phosphatidylglycerol. Phosphatidylglycerophosphate + H2O <=> Phosphatidylglycerol + Orthophosphate (R02029, EC 3.1.3.27). Catalysed by phosphatidylglycerophosphatase: GVI51_H04213 (2888458).
CDP-diacylglycerol + Phosphatidylglycerol <=> Cardiolipin. Phosphatidylglycerol + CDP-diacylglycerol <=> Cardiolipin + CMP (R02030, EC 2.7.8.41). Catalysed by cardiolipin synthase (CMP-forming): GVI51_I03509 (2889256).
D-Glucose 6-phosphate <=> D-Glucose. ATP + D-Glucose <=> ADP + D-Glucose 6-phosphate (R00299, EC 2.7.1.1). Catalysed by hexokinase: GVI51_A04631, GVI51_B00583, GLK1, HXK2, GVI51_M00583.
D-Glucose 6-phosphate <=> D-Fructose 6-phosphate (R00771, EC 5.3.1.9). Catalysed by glucose-6-phosphate isomerase: PGI1.
D-Glucose 6-phosphate <=> 1D-myo-Inositol 3-phosphate (R07324, EC 5.5.1.4). Catalysed by myo-inositol-1-phosphate synthase: INO1 (2889369).
Glutathione <=> Cys-Gly. Glutathione + H2O <=> Cys-Gly + L-Glutamate (R00494, EC 3.4.19.13). Catalysed by gamma-glutamyltranspeptidase / glutathione hydrolase: GVI51_I00319 (2889319).
Cys-Gly <=> Glycine + L-Cysteine. Cys-Gly + H2O <=> L-Cysteine + Glycine (R00899, EC 3.4.13.-). Catalysed by Cys-Gly metallodipeptidase DUG1: GVI51_C01815 (2886847).
Glutathione <=> (5-L-Glutamyl)-L-amino acid. Glutathione + L-Amino acid <=> Cys-Gly + (5-L-Glutamyl)-L-amino acid (R01262, EC 2.3.2.2). Catalysed by gamma-glutamyltranspeptidase / glutathione hydrolase: GVI51_I00319.
Glutathione <=> R-S-Glutathione. RX + Glutathione <=> Halide + R-S-Glutathione (R03522, EC 2.5.1.18). Catalysed by glutathione S-transferase: URE2 (2889591).
R-S-Glutathione <=> R-S-Cysteinylglycine. R-S-Glutathione + H2O <=> R-S-Cysteinylglycine + L-Glutamate (R03916, EC 2.3.2.2). Catalysed by gamma-glutamyltranspeptidase / glutathione hydrolase: GVI51_I00319.
R-S-Cysteinylglycine <=> S-Substituted L-cysteine. R-S-Cysteinylglycine + H2O <=> S-Substituted L-cysteine + Glycine (R04951, EC 3.4.13.-). Catalysed by Cys-Gly metallodipeptidase DUG1: GVI51_C01815.
Glutathione disulfide <=> Glutathione. 2 Glutathione + NADP+ <=> Glutathione disulfide + NADPH + H+ (R00115, EC 1.8.1.7). Catalysed by glutathione reductase (NADPH): GLR1 (2888553).
Glutathione <=> 5-Oxoproline + Cys-Gly. Glutathione <=> Cys-Gly + 5-Oxoproline (R11861, EC 4.3.2.7). Catalysed by glutathione-specific gamma-glutamylcyclotransferase: GVI51_L11693 (2890942).
Glutathione disulfide <=> Glutathione. 2 Glutathione + ROOH <=> Glutathione disulfide + H2O + ROH (R12578, EC 1.11.1.27). Catalysed by glutaredoxin/glutathione-dependent peroxiredoxin: GVI51_A04279 (2886338).
Dolichyl diphosphate <=> Dolichyl phosphate. Dolichyl diphosphate + H2O <=> Dolichyl phosphate + Orthophosphate (R01004, EC 3.6.1.43). Catalysed by dolichyldiphosphatase: GVI51_K03949 (2890043).
P1,P3-Bis(5'-adenosyl) triphosphate <=> ADP. P1,P3-Bis(5'-adenosyl) triphosphate + H2O <=> ADP + AMP (R00187, EC 3.6.1.29). Catalysed by bis(5'-adenosyl)-triphosphatase: GVI51_G03993 (2888120).
L-Asparagine <=> L-Aspartate. L-Asparagine + H2O <=> L-Aspartate + Ammonia (R00485, EC 3.5.1.1). Catalysed by L-asparaginase: GVI51_H06963 (2888476).
L-Asparagine <=> L-Aspartate. ATP + L-Aspartate + L-Glutamine + H2O <=> AMP + Diphosphate + L-Asparagine + L-Glutamate (R00578, EC 6.3.5.4). Catalysed by asparagine synthase (glutamine-hydrolysing): ASN2 (2889393).
ITP <=> IDP. ITP + H2O <=> IDP + Orthophosphate (R00719, EC 3.6.1.5). Catalysed by Golgi apyrase: GVI51_H09647.
IDP <=> IMP. IDP + H2O <=> IMP + Orthophosphate (R00961, EC 3.6.1.5). Catalysed by Golgi apyrase: GVI51_H09647.
ITP <=> IMP. ITP + H2O <=> IMP + Diphosphate (R00720, EC 3.6.1.66). Catalysed by XTP/dITP diphosphohydrolase: GVI51_F00297.
